One subsystem of SRR9275484.asm1 (Gibbons-Lab/2021_microbiome_course_data), a genome-scale metabolic model of an organism or community that the file does not name: 16 reactions and 19 genes.
The model file names no subsystems; reactions are grouped by the subsystem or pathway that their identifiers have in BiGG, VMH, KEGG or MetaCyc, so a group may be only a fragment of its pathway.

1. Aminopropanol dehydrogenase reversible, EC 1.1.1.75, 2.3.1.37
   Aminoacetone + H+ + NADH ⇌ 1-Aminopropan-2-ol + NAD+  (cytosol)

2. Aspartate kinase, EC 2.7.2.4
   L-Aspartate + ATP ⇌ 4-Phospho-L-aspartate + ADP  (cytosol)
   Genes: k141_0_37 or k141_87_13

3. Aspartate-semialdehyde dehydrogenase, EC 1.2.1.11
   L-Aspartate 4-semialdehyde + NADP+ + Phosphate ⇌ 4-Phospho-L-aspartate + H+ + NADPH  (cytosol)
   Genes: k141_39_91

4. L-allo-threonine dehydrogenase, EC 1.1.1.381
   L-Allo-threonine + NADP+ ⇌ L-2-Amino-3-oxobutanoate + H+ + NADPH  (cytosol)
   Genes: k141_110_18

5. Homoserine dehydrogenase (NADPH), EC 1.1.1.3
   L-Homoserine + NADP+ ⇌ L-Aspartate 4-semialdehyde + H+ + NADPH  (cytosol)
   Genes: k141_0_37

6. Dihydrodipicolinate synthase
   L-Aspartate 4-semialdehyde + Pyruvate → 2,3-Dihydrodipicolinate + 2 H2O + H+  (cytosol)
   Genes: k141_21_75

7. Dihydrodipicolinate reductase (NADPH), EC 1.3.1.26
   2,3-Dihydrodipicolinate + H+ + NADPH → NADP+ + 2,3,4,5-Tetrahydrodipicolinate  (cytosol)
   Genes: k141_22_75

8. Tetrahydrodipicolinate succinylase, EC 2.3.1.117
   H2O + Succinyl-CoA + 2,3,4,5-Tetrahydrodipicolinate → CoA + N-Succinyl-2-L-amino-6-oxoheptanedioate  (cytosol)

9. Succinyldiaminopimelate transaminase, EC 2.6.1.17
   2-Oxoglutarate + N-Succinyl-LL-2,6-diaminoheptanedioate ⇌ L-Glutamate + N-Succinyl-2-L-amino-6-oxoheptanedioate  (cytosol)
   Genes: k141_0_49 or k141_114_23 or k141_21_13 or k141_39_21 or k141_82_19

10. Succinyl-diaminopimelate desuccinylase, EC 3.5.1.18
   H2O + N-Succinyl-LL-2,6-diaminoheptanedioate → LL-2,6-Diaminoheptanedioate + Succinate  (cytosol)
   Genes: k141_67_21

11. Diaminopimelate epimerase, EC 5.1.1.7
   LL-2,6-Diaminoheptanedioate ⇌ Meso-2,6-Diaminoheptanedioate  (cytosol)
   Genes: k141_87_170

12. Diaminopimelate decarboxylase, EC 4.1.1.20
   Meso-2,6-Diaminoheptanedioate + H+ → CO2 + L-Lysine  (cytosol)
   Genes: k141_19_79 or k141_87_14

13. Lysine decarboxylase, EC 4.1.1.18
   H+ + L-Lysine → 1,5-Diaminopentane + CO2  (cytosol)
   Genes: k141_22_6

14. L-allo-Threonine Aldolase
   L-Allo-threonine → Acetaldehyde + Glycine  (cytosol)
   Genes: k141_21_113 or k141_33_83

15. Threonine synthase, EC 4.2.3.1
   H2O + O-Phospho-L-homoserine → Phosphate + L-Threonine  (cytosol)
   Genes: k141_0_39

16. Threonine aldolase, EC 4.1.2.48, 4.1.2.5
   L-Threonine → Acetaldehyde + Glycine  (cytosol)
   Genes: k141_21_113 or k141_33_83

Subsystem: Threonine and Lysine Metabolism